# Sulfoquinovose metabolism - Methylomonas sp. EFPC3
KEGG pathway meec00566
Organism: Methylomonas sp. EFPC3 (Prokaryotes > Bacteria > other Gammaproteobacteria > Methylomonas)
Projected from a reference pathway through KEGG orthologs, so not all of it need apply to this organism.
Only part of this genome's gene assignments is listed here.

Reactions:
6-Deoxy-6-sulfo-D-fructose => 6-Deoxy-6-sulfo-D-fructose 1-phosphate. ATP + 6-Deoxy-6-sulfo-D-fructose <=> ADP + 6-Deoxy-6-sulfo-D-fructose 1-phosphate (R10970, EC 2.7.1.184). Catalysed by sulfofructose kinase: PL263_05710.
